Generic genome-scale metabolic model of Homo sapiens (QuantitativeBiology/ai-hackathon-humangem): Transport reactions (part 6 of 23)
Organism: Homo sapiens
4018 reactions and 538 genes.

725. transport of glutamate and proline (cytosol to mitochondria) (MAR04963)
   glutamate [mitochondria] + proline [cytosol] => glutamate [cytosol] + proline [mitochondria]
   Evidence: PMID 11004451, 8898903

726. transport of aspartate and glutamate (cytosol to mitochondria) (MAR03825)
   aspartate [mitochondria] + glutamate [cytosol] + H+ [inner mitochondria] => aspartate [cytosol] + glutamate [mitochondria] + H+ [mitochondria]
   Genes: SLC25A13 or SLC25A12
   Evidence: PMID 14598172, 18406340

727. transport of 3-sulfinoalanine and aspartate (cytosol to mitochondria) (MAR03863)
   3-sulfinoalanine [cytosol] + aspartate [mitochondria] <=> 3-sulfinoalanine [mitochondria] + aspartate [cytosol]
   Genes: SLC25A13 or SLC25A12

728. transport of 3-sulfinoalanine and glutamate (cytosol to mitochondria) (MAR03864)
   3-sulfinoalanine [mitochondria] + glutamate [cytosol] + H+ [inner mitochondria] => 3-sulfinoalanine [cytosol] + glutamate [mitochondria] + H+ [mitochondria]
   Genes: SLC25A13 or SLC25A12

729. transport of aspartate (cytosol to extracellular) (MAR09737)
   aspartate [cytosol] => aspartate [extracellular]

730. transport of aspartate (cytosol to extracellular) (MAR05328)
   aspartate [extracellular] + Na+ [extracellular] => aspartate [cytosol] + Na+ [cytosol]
   Genes: SLC1A3 or SLC1A6 or SLC1A1 or SLC1A2
   Evidence: PMID 10823827

731. transport of aspartate (cytosol to extracellular) (MAR05447)
   aspartate [extracellular] + H+ [extracellular] + K+ [cytosol] + 3 Na+ [extracellular] => aspartate [cytosol] + H+ [cytosol] + K+ [extracellular] + 3 Na+ [cytosol]
   Genes: SLC1A3 or SLC1A6 or SLC1A1 or SLC1A2 or SLC1A7
   Evidence: PMID 14530974

732. Aspartate Intake by System Asct-1 Transporter (MAR07811)
   aspartate [extracellular] + Na+ [extracellular] + proline [cytosol] => aspartate [cytosol] + Na+ [cytosol] + proline [extracellular]
   Evidence: PMID 14502423, 11824937
   Note: ISBN:9780121533502 chapter 10, pages 389-391

733. transport of proline and serine (cytosol to extracellular) (MAR05506)
   proline [cytosol] + serine [extracellular] <=> proline [extracellular] + serine [cytosol]
   Genes: SLC7A5
   Evidence: PMID 14770309, 14770310

734. transport of proline and tryptophan (cytosol to extracellular) (MAR05527)
   proline [cytosol] + tryptophan [extracellular] <=> proline [extracellular] + tryptophan [cytosol]
   Genes: SLC7A5 or ABCA1
   Evidence: PMID 14770309, 14770310

735. transport of proline and tyrosine (cytosol to extracellular) (MAR05544)
   proline [cytosol] + tyrosine [extracellular] <=> proline [extracellular] + tyrosine [cytosol]
   Genes: SLC7A5
   Evidence: PMID 14770309, 14770310

736. transport of proline and valine (cytosol to extracellular) (MAR05564)
   proline [cytosol] + valine [extracellular] <=> proline [extracellular] + valine [cytosol]
   Genes: SLC7A5
   Evidence: PMID 14770309, 14770310

737. transport of proline and threonine (cytosol to extracellular) (MAR05565)
   proline [cytosol] + threonine [extracellular] <=> proline [extracellular] + threonine [cytosol]
   Evidence: PMID 14770309, 14770310

738. transport of proline and serine (cytosol to extracellular) (MAR05740)
   Na+ [extracellular] + proline [extracellular] + serine [cytosol] => Na+ [cytosol] + proline [cytosol] + serine [extracellular]
   Evidence: PMID 14770309, 14770310

739. transport of proline (cytosol to extracellular) (MAR05087)
   proline [cytosol] => proline [extracellular]
   Genes: SLC7A8 or SLC36A1 or SLC43A1 or SLC7A7
   Evidence: PMID 12930836, 16288981, 911815, 10049700, 10574970, 11389679, 11557028, 11564694, 12824232, 14574404

740. transport of proline and tryptophan (cytosol to extracellular) (MAR05742)
   Na+ [extracellular] + proline [extracellular] + tryptophan [cytosol] => Na+ [cytosol] + proline [cytosol] + tryptophan [extracellular]
   Evidence: PMID 14770309, 14770310

741. transport of proline (cytosol to mitochondria) (MAR05125)
   H+ [inner mitochondria] + proline [cytosol] => H+ [mitochondria] + proline [mitochondria]
   Evidence: PMID 11004451

742. transport of proline and serine (cytosol to extracellular) (MAR05641)
   Na+ [extracellular] + proline [cytosol] + serine [extracellular] => Na+ [cytosol] + proline [extracellular] + serine [cytosol]
   Genes: SLC7A5
   Evidence: PMID 14770309, 14770310

743. transport of proline and valine (cytosol to extracellular) (MAR05748)
   Na+ [extracellular] + proline [extracellular] + valine [cytosol] => Na+ [cytosol] + proline [cytosol] + valine [extracellular]
   Evidence: PMID 14770309, 14770310

744. transport of proline and tryptophan (cytosol to extracellular) (MAR05671)
   Na+ [extracellular] + proline [cytosol] + tryptophan [extracellular] => Na+ [cytosol] + proline [extracellular] + tryptophan [cytosol]
   Genes: SLC7A5
   Evidence: PMID 14770309, 14770310

745. transport of proline and threonine (cytosol to extracellular) (MAR05749)
   Na+ [extracellular] + proline [extracellular] + threonine [cytosol] => Na+ [cytosol] + proline [cytosol] + threonine [extracellular]
   Evidence: PMID 14770309, 14770310

746. transport of proline and tyrosine (cytosol to extracellular) (MAR05701)
   Na+ [extracellular] + proline [cytosol] + tyrosine [extracellular] => Na+ [cytosol] + proline [extracellular] + tyrosine [cytosol]
   Evidence: PMID 14770309, 14770310

747. transport of homoserine and proline (cytosol to extracellular) (MAR05750)
   homoserine [cytosol] + Na+ [extracellular] + proline [extracellular] => homoserine [extracellular] + Na+ [cytosol] + proline [cytosol]
   Evidence: PMID 14770309, 14770310

748. transport of proline and valine (cytosol to extracellular) (MAR05777)
   Na+ [extracellular] + proline [cytosol] + valine [extracellular] => Na+ [cytosol] + proline [extracellular] + valine [cytosol]
   Evidence: PMID 14770309, 14770310

749. transport of ornithine and proline (cytosol to extracellular) (MAR05879)
   Na+ [extracellular] + ornithine [cytosol] + proline [extracellular] => Na+ [cytosol] + ornithine [extracellular] + proline [cytosol]
   Genes: SLC7A6
   Evidence: PMID 14770309, 14770310

750. transport of ornithine and tryptophan (cytosol to extracellular) (MAR05944)
   ornithine [extracellular] + tryptophan [cytosol] => ornithine [cytosol] + tryptophan [extracellular]
   Genes: SLC7A9 and SLC7A6 and SLC3A1
   Evidence: PMID 14770309, 14770310

751. transport of ornithine and phenylalanine (cytosol to extracellular) (MAR05859)
   Na+ [extracellular] + ornithine [cytosol] + phenylalanine [extracellular] => Na+ [cytosol] + ornithine [extracellular] + phenylalanine [cytosol]
   Genes: SLC7A6
   Evidence: PMID 14770309, 14770310

752. transport of ornithine and phenylalanine (cytosol to extracellular) (MAR05945)
   ornithine [extracellular] + phenylalanine [cytosol] => ornithine [cytosol] + phenylalanine [extracellular]
   Genes: SLC7A9 and SLC7A6 and SLC3A1
   Evidence: PMID 14770309, 14770310

753. transport of ornithine and tyrosine (cytosol to extracellular) (MAR05864)
   Na+ [extracellular] + ornithine [cytosol] + tyrosine [extracellular] => Na+ [cytosol] + ornithine [extracellular] + tyrosine [cytosol]
   Genes: SLC7A6
   Evidence: PMID 14770309, 14770310

754. transport of ornithine and tyrosine (cytosol to extracellular) (MAR05946)
   ornithine [extracellular] + tyrosine [cytosol] => ornithine [cytosol] + tyrosine [extracellular]
   Genes: SLC7A9 and SLC7A6 and SLC3A1
   Evidence: PMID 14770309, 14770310

755. transport of cysteine and ornithine (cytosol to extracellular) (MAR05869)
   cysteine [extracellular] + Na+ [extracellular] + ornithine [cytosol] => cysteine [cytosol] + Na+ [cytosol] + ornithine [extracellular]
   Genes: SLC7A6
   Evidence: PMID 14770309, 14770310

756. transport of ornithine and proline (cytosol to extracellular) (MAR05949)
   ornithine [extracellular] + proline [cytosol] => ornithine [cytosol] + proline [extracellular]
   Genes: SLC7A9 and SLC7A6 and SLC3A1
   Evidence: PMID 14770309, 14770310

757. transport of ornithine and valine (cytosol to extracellular) (MAR05889)
   Na+ [extracellular] + ornithine [cytosol] + valine [extracellular] => Na+ [cytosol] + ornithine [extracellular] + valine [cytosol]
   Genes: SLC7A6
   Evidence: PMID 14770309, 14770310

758. transport of asparagine and ornithine (cytosol to extracellular) (MAR05950)
   asparagine [cytosol] + ornithine [extracellular] => asparagine [extracellular] + ornithine [cytosol]
   Genes: SLC7A9 and SLC7A6 and SLC3A1
   Evidence: PMID 14770309, 14770310

759. transport of ornithine and threonine (cytosol to extracellular) (MAR05894)
   Na+ [extracellular] + ornithine [cytosol] + threonine [extracellular] => Na+ [cytosol] + ornithine [extracellular] + threonine [cytosol]
   Genes: SLC7A6
   Evidence: PMID 14770309, 14770310

760. transport of ornithine and valine (cytosol to extracellular) (MAR05951)
   ornithine [extracellular] + valine [cytosol] => ornithine [cytosol] + valine [extracellular]
   Genes: SLC7A9 and SLC7A6 and SLC3A1
   Evidence: PMID 14770309, 14770310

761. transport of valine (cytosol to extracellular) (MAR05089)
   valine [cytosol] <=> valine [extracellular]
   Genes: (SLC7A8 and SLC3A2) or SLC7A5 or SLC36A1 or SLC43A1 or SLC7A7 or SLC43A2
   Evidence: PMID 12930836, 16288981, 911815, 10049700, 10574970, 11389679, 11557028, 11564694, 12824232, 14574404

762. transport of valine (cytosol to extracellular) (MAR05314)
   Na+ [extracellular] + valine [extracellular] => Na+ [cytosol] + valine [cytosol]
   Genes: SLC6A15 or SLC6A19
   Evidence: PMID 12930836, 17322374

763. Valine Reversible Mitochondrial Transport (MAR01821)
   valine [cytosol] <=> valine [mitochondria]
   Evidence: PMID 11004451

764. transport of valine (cytosol to mitochondria) (MAR05118)
   H+ [inner mitochondria] + valine [cytosol] => H+ [mitochondria] + valine [mitochondria]

765. transport of serine and valine (cytosol to extracellular) (MAR05508)
   serine [cytosol] + valine [extracellular] <=> serine [extracellular] + valine [cytosol]
   Genes: SLC7A5
   Evidence: PMID 14770309, 14770310

766. transport of serine and tryptophan (cytosol to extracellular) (MAR05501)
   serine [cytosol] + tryptophan [extracellular] <=> serine [extracellular] + tryptophan [cytosol]
   Genes: SLC7A5
   Evidence: PMID 14770309, 14770310

767. transport of serine and threonine (cytosol to extracellular) (MAR05509)
   serine [cytosol] + threonine [extracellular] <=> serine [extracellular] + threonine [cytosol]
   Genes: SLC7A5
   Evidence: PMID 14770309, 14770310

768. transport of serine and tryptophan (cytosol to extracellular) (MAR05636)
   Na+ [extracellular] + serine [extracellular] + tryptophan [cytosol] => Na+ [cytosol] + serine [cytosol] + tryptophan [extracellular]
   Genes: SLC7A6 or SLC7A5
   Evidence: PMID 14770309, 14770310

769. transport of serine and tryptophan (cytosol to extracellular) (MAR05665)
   Na+ [extracellular] + serine [cytosol] + tryptophan [extracellular] => Na+ [cytosol] + serine [extracellular] + tryptophan [cytosol]
   Genes: SLC7A5
   Evidence: PMID 14770309, 14770310

770. transport of serine and tyrosine (cytosol to extracellular) (MAR05638)
   Na+ [extracellular] + serine [extracellular] + tyrosine [cytosol] => Na+ [cytosol] + serine [cytosol] + tyrosine [extracellular]
   Genes: SLC7A5
   Evidence: PMID 14770309, 14770310

771. transport of serine and tyrosine (cytosol to extracellular) (MAR05695)
   Na+ [extracellular] + serine [cytosol] + tyrosine [extracellular] => Na+ [cytosol] + serine [extracellular] + tyrosine [cytosol]
   Genes: SLC7A6
   Evidence: PMID 14770309, 14770310

772. transport of serine and valine (cytosol to extracellular) (MAR05643)
   Na+ [extracellular] + serine [extracellular] + valine [cytosol] => Na+ [cytosol] + serine [cytosol] + valine [extracellular]
   Genes: SLC7A5
   Evidence: PMID 14770309, 14770310

773. transport of serine and threonine (cytosol to extracellular) (MAR05785)
   Na+ [extracellular] + serine [cytosol] + threonine [extracellular] => Na+ [cytosol] + serine [extracellular] + threonine [cytosol]
   Genes: SLC7A6 or SLC1A5 or SLC1A4
   Evidence: PMID 14770309, 14770310

774. transport of serine and threonine (cytosol to extracellular) (MAR05644)
   Na+ [extracellular] + serine [extracellular] + threonine [cytosol] => Na+ [cytosol] + serine [cytosol] + threonine [extracellular]
   Genes: SLC1A5 or SLC1A4
   Evidence: PMID 14770309, 14770310

775. transport of cystine and serine (cytosol to extracellular) (MAR08687)
   cystine [extracellular] + serine [cytosol] => cystine [cytosol] + serine [extracellular]
   Genes: SLC7A9 and SLC7A6 and SLC3A1

776. transport of serine (cytosol to extracellular) (MAR06374)
   H+ [extracellular] + serine [extracellular] => H+ [cytosol] + serine [cytosol]
   Genes: SLC36A1 or SLC36A3 or SLC36A2
   Evidence: PMID 12748860

777. transport of serine (cytosol to extracellular) (MAR06375)
   Na+ [extracellular] + serine [extracellular] => Na+ [cytosol] + serine [cytosol]
   Genes: SLC6A15 or SLC38A1 or SLC38A2 or SLC38A4 or SLC6A19
   Evidence: PMID 12845534, 10823827, 11452978, 15632147

778. transport of serine (cytosol to extracellular) (MAR06381)
   H+ [cytosol] + Na+ [extracellular] + serine [extracellular] => H+ [extracellular] + Na+ [cytosol] + serine [cytosol]
   Genes: SLC38A5 or SLC38A1 or SLC38A2 or SLC38A4
   Evidence: PMID 12845534

779. transport of serine (cytosol to extracellular) (MAR08735)
   H+ [cytosol] + 2 Na+ [extracellular] + serine [extracellular] => H+ [extracellular] + 2 Na+ [cytosol] + serine [cytosol]
   Genes: SLC38A5

780. transport of chloride and serine (cytosol to extracellular) (MAR09600)
   chloride [extracellular] + 2 Na+ [extracellular] + serine [extracellular] => chloride [cytosol] + 2 Na+ [cytosol] + serine [cytosol]
   Genes: SLC6A14

781. Serine Transport by B0At3 (MAR09904)
   chloride [extracellular] + Na+ [extracellular] + serine [extracellular] => chloride [cytosol] + Na+ [cytosol] + serine [cytosol]
   Genes: CLTRN and SLC6A18

782. transport of threonine (cytosol to extracellular) (MAR05091)
   threonine [extracellular] => threonine [cytosol]
   Genes: (SLC7A8 and SLC3A2) or SLC7A5 or SLC36A1 or SLC7A10 or SLC43A1 or SLC7A7 or SLC7A3
   Evidence: PMID 12930836, 16288981, 911815, 10049700, 10574970, 11389679, 11557028, 11564694, 12824232, 14574404

783. transport of threonine (cytosol to mitochondria) (MAR05117)
   threonine [cytosol] => threonine [mitochondria]
   Evidence: PMID 911815, 12930836, 16288981

784. transport of threonine and tryptophan (cytosol to extracellular) (MAR05530)
   threonine [cytosol] + tryptophan [extracellular] <=> threonine [extracellular] + tryptophan [cytosol]
   Genes: SLC7A5
   Evidence: PMID 14770309, 14770310

785. transport of threonine (cytosol to extracellular) (MAR05326)
   Na+ [extracellular] + threonine [extracellular] => Na+ [cytosol] + threonine [cytosol]
   Genes: SLC6A15 or SLC38A1 or SLC38A2 or SLC38A4
   Evidence: PMID 12845534, 10823827, 11452978, 15632147

786. transport of threonine and tyrosine (cytosol to extracellular) (MAR05547)
   threonine [cytosol] + tyrosine [extracellular] <=> threonine [extracellular] + tyrosine [cytosol]
   Genes: SLC7A5
   Evidence: PMID 14770309, 14770310

787. transport of threonine and valine (cytosol to extracellular) (MAR05572)
   threonine [cytosol] + valine [extracellular] <=> threonine [extracellular] + valine [cytosol]
   Genes: SLC7A5
   Evidence: PMID 14770309, 14770310

788. transport of threonine and tryptophan (cytosol to extracellular) (MAR05787)
   Na+ [extracellular] + threonine [extracellular] + tryptophan [cytosol] => Na+ [cytosol] + threonine [cytosol] + tryptophan [extracellular]
   Evidence: PMID 14770309, 14770310

789. transport of methionine and threonine (cytosol to extracellular) (MAR05659)
   methionine [extracellular] + Na+ [extracellular] + threonine [cytosol] => methionine [cytosol] + Na+ [cytosol] + threonine [extracellular]
   Genes: SLC7A5
   Evidence: PMID 14770309, 14770310

790. transport of proline and threonine (cytosol to extracellular) (MAR05792)
   Na+ [extracellular] + proline [cytosol] + threonine [extracellular] => Na+ [cytosol] + proline [extracellular] + threonine [cytosol]
   Evidence: PMID 14770309, 14770310

791. transport of proline (cytosol to extracellular) (MAR06373)
   H+ [extracellular] + proline [extracellular] => H+ [cytosol] + proline [cytosol]
   Genes: SLC36A1 or SLC36A4 or SLC36A3 or SLC36A2
   Evidence: PMID 12748860

792. Glutamate Intake by System Asct-1 Transporter (MAR08972)
   glutamate [extracellular] + Na+ [extracellular] + proline [cytosol] => glutamate [cytosol] + Na+ [cytosol] + proline [extracellular]
   Evidence: PMID 14502423, 11824937
   Note: ISBN:9780121533502 chapter 10, pages 389-391

793. transport of cystine and glutamate (cytosol to extracellular) (MAR04931)
   cystine [extracellular] + glutamate [cytosol] => cystine [cytosol] + glutamate [extracellular]
   Genes: SLC7A11 and SLC3A2
   Evidence: PMID 14770309, 14770310

794. transport of glutamate (cytosol to extracellular) (MAR04932)
   glutamate [extracellular] + H+ [extracellular] + K+ [cytosol] + 3 Na+ [extracellular] => glutamate [cytosol] + H+ [cytosol] + K+ [extracellular] + 3 Na+ [cytosol]
   Genes: SLC1A3 or SLC1A6 or SLC1A1 or SLC1A2 or SLC1A7
   Evidence: PMID 14530974

795. transport of glutamate (cytosol to mitochondria) (MAR05122)
   glutamate [cytosol] + H+ [cytosol] => glutamate [mitochondria] + H+ [mitochondria]
   Genes: SLC25A22 or SLC25A18
   Evidence: PMID 14598172, 8132483

796. transport of glutamate (cytosol to extracellular) (MAR05332)
   ATP [cytosol] + glutamate [cytosol] + H2O [cytosol] => ADP [cytosol] + glutamate [extracellular] + H+ [cytosol] + Pi [cytosol]
   Genes: SLC17A6 or SLC17A7 or SLC17A8

797. transport of glutamate (cytosol to extracellular) (MAR05330)
   glutamate [extracellular] + Na+ [extracellular] => glutamate [cytosol] + Na+ [cytosol]
   Genes: SLC1A3 or SLC1A6 or SLC1A1 or SLC1A2 or SLC1A7
   Evidence: PMID 10823827

798. transport of glutamate (cytosol to endoplasmic reticulum) (MAR08888)
   glutamate [cytosol] <=> glutamate [endoplasmic reticulum]

799. Orotate-Glutamate Antiport (MAR09031), EC 3.1.1.31
   glutamate [cytosol] + orotate [extracellular] <=> glutamate [extracellular] + orotate [cytosol]
   Genes: SLC22A7

800. Glutamate Transport by B0At3 (MAR09888)
   chloride [extracellular] + glutamate [extracellular] + Na+ [extracellular] => chloride [cytosol] + glutamate [cytosol] + Na+ [cytosol]
   Genes: CLTRN and SLC6A18

801. transport of orotate (cytosol to extracellular) (MAR04875)
   orotate [cytosol] <=> orotate [extracellular]
   Evidence: PMID 7419607

802. Orotate Transporter (MAR11315)
   H+ [extracellular] + orotate [extracellular] => H+ [cytosol] + orotate [cytosol]
   Evidence: PMID 21749716

803. Transport of L-Proline by the Apical Imino Amino Acid Transporters (MAR07194)
   chloride [extracellular] + 2 Na+ [extracellular] + proline [extracellular] => chloride [cytosol] + 2 Na+ [cytosol] + proline [cytosol]
   Genes: CLTRN and SLC6A20
   Evidence: PMID 19657969, 15632147, 18195088, 18400692

804. transport of proline (cytosol to extracellular) (MAR08938)
   2 Na+ [extracellular] + proline [extracellular] => 2 Na+ [cytosol] + proline [cytosol]
   Genes: SLC6A7

805. transport of chloride and proline (cytosol to extracellular) (MAR09617)
   chloride [extracellular] + Na+ [extracellular] + proline [extracellular] => chloride [cytosol] + Na+ [cytosol] + proline [cytosol]
   Genes: SLC6A7

806. transport of threonine and tryptophan (cytosol to extracellular) (MAR05674)
   Na+ [extracellular] + threonine [cytosol] + tryptophan [extracellular] => Na+ [cytosol] + threonine [extracellular] + tryptophan [cytosol]
   Genes: SLC7A5
   Evidence: PMID 14770309, 14770310

807. transport of homoserine and threonine (cytosol to extracellular) (MAR05795)
   homoserine [cytosol] + Na+ [extracellular] + threonine [extracellular] => homoserine [extracellular] + Na+ [cytosol] + threonine [cytosol]
   Evidence: PMID 14770309, 14770310

808. transport of phenylalanine and threonine (cytosol to extracellular) (MAR05689)
   Na+ [extracellular] + phenylalanine [extracellular] + threonine [cytosol] => Na+ [cytosol] + phenylalanine [cytosol] + threonine [extracellular]
   Evidence: PMID 14770309, 14770310

809. Transport of Methyl-Histidine by System L Transport (Lat2) (MAR09975), EC 3.1.1.4
   phenylalanine [cytosol] + 3-Methylhistidine [extracellular] <=> phenylalanine [extracellular] + 3-Methylhistidine [cytosol]
   Evidence: PMID 2506342

810. Transport of L-Phenylalanine by Atb0 Transporter (MAR07179)
   chloride [extracellular] + 2 Na+ [extracellular] + phenylalanine [extracellular] => chloride [cytosol] + 2 Na+ [cytosol] + phenylalanine [cytosol]
   Genes: SLC6A14
   Evidence: PMID 18195088

811. Transport of Phenylalanine by Y+Lat1 Or Y+Lat2 with Symport of H (MAR07189)
   arginine [cytosol] + H+ [extracellular] + phenylalanine [extracellular] => arginine [extracellular] + H+ [cytosol] + phenylalanine [cytosol]
   Genes: (SLC7A6 and SLC3A2) or (SLC7A7 and SLC3A2)
   Evidence: PMID 11546643, 18195088

812. Phenylalanine Transport by B0At3 (MAR09898)
   chloride [extracellular] + Na+ [extracellular] + phenylalanine [extracellular] => chloride [cytosol] + Na+ [cytosol] + phenylalanine [cytosol]
   Genes: CLTRN and SLC6A18

813. Transport of Methyl-Histidine by System N Transport (MAR09973), EC 3.1.1.4
   Na+ [cytosol] + 3-Methylhistidine [cytosol] <=> Na+ [extracellular] + 3-Methylhistidine [extracellular]
   Evidence: PMID 2506342

814. Transport of Methyl-Histidine by System L Transport (Lat1) (MAR09974), EC 3.1.1.4
   leucine [cytosol] + 3-Methylhistidine [extracellular] <=> leucine [extracellular] + 3-Methylhistidine [cytosol]
   Evidence: PMID 2506342

815. transport of chloride and leucine (cytosol to extracellular) (MAR09595)
   chloride [extracellular] + leucine [extracellular] + 2 Na+ [extracellular] => chloride [cytosol] + leucine [cytosol] + 2 Na+ [cytosol]
   Genes: SLC6A14

816. Transport of 3-O-Methyldopa (MAR10162)
   3-O-methyldopa [extracellular] + leucine [cytosol] <=> 3-O-methyldopa [cytosol] + leucine [extracellular]
   Evidence: PMID 2095572

817. Transport of 3-Methoxy-Tyrosine into Mitochondrial (MAR11469)
   3-O-methyldopa [cytosol] => 3-O-methyldopa [mitochondria]

818. Leucine Transport by B0At3 (MAR09892)
   chloride [extracellular] + leucine [extracellular] + Na+ [extracellular] => chloride [cytosol] + leucine [cytosol] + Na+ [cytosol]
   Genes: CLTRN and SLC6A18

819. Transport of L-Threonine by Atb0 Transporter (MAR07593)
   chloride [extracellular] + 2 Na+ [extracellular] + threonine [extracellular] => chloride [cytosol] + 2 Na+ [cytosol] + threonine [cytosol]
   Genes: SLC6A14
   Evidence: PMID 18195088

820. transport of threonine and tyrosine (cytosol to extracellular) (MAR05704)
   Na+ [extracellular] + threonine [cytosol] + tyrosine [extracellular] => Na+ [cytosol] + threonine [extracellular] + tyrosine [cytosol]
   Evidence: PMID 14770309, 14770310

821. transport of tryptophan and tyrosine (cytosol to extracellular) (MAR05524)
   tryptophan [cytosol] + tyrosine [extracellular] <=> tryptophan [extracellular] + tyrosine [cytosol]
   Genes: SLC7A5
   Evidence: PMID 14770309, 14770310

822. transport of tryptophan (cytosol to extracellular) (MAR05080)
   tryptophan [cytosol] <=> tryptophan [extracellular]
   Genes: (SLC7A8 and SLC3A2) or SLC7A5 or SLC16A10 or SLC36A1 or SLC43A1 or SLC7A7 or SLC43A2
   Evidence: PMID 12930836, 16288981, 911815, 10049700, 10574970, 11389679, 11557028, 11564694, 12824232, 14574404

823. transport of tryptophan (cytosol to extracellular) (MAR05317)
   Na+ [extracellular] + tryptophan [extracellular] => Na+ [cytosol] + tryptophan [cytosol]
   Genes: SLC6A19

824. transport of tryptophan and valine (cytosol to extracellular) (MAR05529)
   tryptophan [cytosol] + valine [extracellular] <=> tryptophan [extracellular] + valine [cytosol]
   Genes: SLC7A5
   Evidence: PMID 14770309, 14770310

825. transport of tryptophan and tyrosine (cytosol to extracellular) (MAR05668)
   Na+ [extracellular] + tryptophan [extracellular] + tyrosine [cytosol] => Na+ [cytosol] + tryptophan [cytosol] + tyrosine [extracellular]
   Genes: SLC7A5
   Evidence: PMID 14770309, 14770310

826. transport of tryptophan and tyrosine (cytosol to extracellular) (MAR05697)
   Na+ [extracellular] + tryptophan [cytosol] + tyrosine [extracellular] => Na+ [cytosol] + tryptophan [extracellular] + tyrosine [cytosol]
   Evidence: PMID 14770309, 14770310

827. transport of tryptophan and valine (cytosol to extracellular) (MAR05673)
   Na+ [extracellular] + tryptophan [extracellular] + valine [cytosol] => Na+ [cytosol] + tryptophan [cytosol] + valine [extracellular]
   Genes: SLC7A5
   Evidence: PMID 14770309, 14770310

828. transport of tryptophan and valine (cytosol to extracellular) (MAR05772)
   Na+ [extracellular] + tryptophan [cytosol] + valine [extracellular] => Na+ [cytosol] + tryptophan [extracellular] + valine [cytosol]
   Evidence: PMID 14770309, 14770310

829. Transport of L-Tryptophan by Atb0 Transporter (MAR07595)
   chloride [extracellular] + 2 Na+ [extracellular] + tryptophan [extracellular] => chloride [cytosol] + 2 Na+ [cytosol] + tryptophan [cytosol]
   Genes: SLC6A14
   Evidence: PMID 18195088

830. Transport of 3-Hydroxy-L-Kynurenine (MAR09736)
   3-hydroxy-L-kynurenine [extracellular] + tryptophan [cytosol] <=> 3-hydroxy-L-kynurenine [cytosol] + tryptophan [extracellular]
   Genes: SLC7A5

831. Tyrptophan Transport by B0At3 (MAR09907)
   chloride [extracellular] + Na+ [extracellular] + tryptophan [extracellular] => chloride [cytosol] + Na+ [cytosol] + tryptophan [cytosol]
   Genes: CLTRN and SLC6A18

832. transport of tyrosine and valine (cytosol to extracellular) (MAR05546)
   tyrosine [cytosol] + valine [extracellular] <=> tyrosine [extracellular] + valine [cytosol]
   Genes: SLC7A5
   Evidence: PMID 14770309, 14770310

833. transport of tyrosine and valine (cytosol to extracellular) (MAR05703)
   Na+ [extracellular] + tyrosine [extracellular] + valine [cytosol] => Na+ [cytosol] + tyrosine [cytosol] + valine [extracellular]
   Evidence: PMID 14770309, 14770310

834. transport of threonine and valine (cytosol to extracellular) (MAR05779)
   Na+ [extracellular] + threonine [cytosol] + valine [extracellular] => Na+ [cytosol] + threonine [extracellular] + valine [cytosol]
   Evidence: PMID 14770309, 14770310

835. transport of methionine and valine (cytosol to extracellular) (MAR05658)
   methionine [extracellular] + Na+ [extracellular] + valine [cytosol] => methionine [cytosol] + Na+ [cytosol] + valine [extracellular]
   Genes: SLC7A5
   Evidence: PMID 14770309, 14770310

836. transport of homoserine and valine (cytosol to extracellular) (MAR05780)
   homoserine [cytosol] + Na+ [extracellular] + valine [extracellular] => homoserine [extracellular] + Na+ [cytosol] + valine [cytosol]
   Evidence: PMID 14770309, 14770310

837. transport of chloride and valine (cytosol to extracellular) (MAR09598)
   chloride [extracellular] + 2 Na+ [extracellular] + valine [extracellular] => chloride [cytosol] + 2 Na+ [cytosol] + valine [cytosol]
   Genes: SLC6A14

838. Valine Transport by B0At3 (MAR09909)
   chloride [extracellular] + Na+ [extracellular] + valine [extracellular] => chloride [cytosol] + Na+ [cytosol] + valine [cytosol]
   Genes: CLTRN and SLC6A18

839. Transport of L-Tyrosine by Atb0 Transporter (MAR07657)
   chloride [extracellular] + 2 Na+ [extracellular] + tyrosine [extracellular] => chloride [cytosol] + 2 Na+ [cytosol] + tyrosine [cytosol]
   Genes: SLC6A14
   Evidence: PMID 18195088

840. Tyrosine Transport by B0At3 (MAR09908)
   chloride [extracellular] + Na+ [extracellular] + tyrosine [extracellular] => chloride [cytosol] + Na+ [cytosol] + tyrosine [cytosol]
   Genes: CLTRN and SLC6A18

841. transport of ornithine and threonine (cytosol to extracellular) (MAR05952)
   ornithine [extracellular] + threonine [cytosol] => ornithine [cytosol] + threonine [extracellular]
   Genes: SLC7A9 and SLC7A6 and SLC3A1
   Evidence: PMID 14770309, 14770310

842. transport of citrulline and threonine (cytosol to extracellular) (MAR05984)
   citrulline [extracellular] + threonine [cytosol] => citrulline [cytosol] + threonine [extracellular]
   Genes: SLC7A9 and SLC7A6 and SLC3A1
   Evidence: PMID 14770309, 14770310

843. transport of homoserine and ornithine (cytosol to extracellular) (MAR05953)
   homoserine [cytosol] + ornithine [extracellular] => homoserine [extracellular] + ornithine [cytosol]
   Genes: SLC7A9 and SLC7A6 and SLC3A1
   Evidence: PMID 14770309, 14770310

844. transport of isoleucine and ornithine (cytosol to extracellular) (MAR05954)
   isoleucine [cytosol] + ornithine [extracellular] => isoleucine [extracellular] + ornithine [cytosol]
   Genes: SLC7A9 and SLC7A6 and SLC3A1
   Evidence: PMID 14770309, 14770310

845. transport of chloride and isoleucine (cytosol to extracellular) (MAR09594)
   chloride [extracellular] + isoleucine [extracellular] + 2 Na+ [extracellular] => chloride [cytosol] + isoleucine [cytosol] + 2 Na+ [cytosol]
   Genes: SLC6A14

846. transport of isoleucine and lysine (cytosol to extracellular) (MAR05922)
   isoleucine [cytosol] + lysine [extracellular] => isoleucine [extracellular] + lysine [cytosol]
   Genes: SLC7A9 and SLC7A6 and SLC3A1
   Evidence: PMID 14770309, 14770310

847. Iso-Leucine Transport by B0At3 (MAR09891)
   chloride [extracellular] + isoleucine [extracellular] + Na+ [extracellular] => chloride [cytosol] + isoleucine [cytosol] + Na+ [cytosol]
   Genes: CLTRN and SLC6A18

848. transport of citrulline and isoleucine (cytosol to extracellular) (MAR05986)
   citrulline [extracellular] + isoleucine [cytosol] => citrulline [cytosol] + isoleucine [extracellular]
   Genes: SLC7A9 and SLC7A6 and SLC3A1
   Evidence: PMID 14770309, 14770310

849. transport of lysine (cytosol to peroxisome) (MAR08016)
   lysine [cytosol] => lysine [peroxisome]
   Genes: PXMP2
   Evidence: PMID 19352492
   Note: PXMP2 forms a non-selective pore in the peroxisomal membrane; Pxmp2-/- mice keep part of this permeability (PMID:19352492)

850. transport of lysine (cytosol to nucleus) (MAR08918)
   lysine [cytosol] <=> lysine [nucleus]

851. Transport of Methionine by Y+Lat1 Or Y+Lat2 with Symporter of H (MAR07153)
   arginine [cytosol] + H+ [extracellular] + methionine [extracellular] => arginine [extracellular] + H+ [cytosol] + methionine [cytosol]
   Genes: (SLC7A6 and SLC3A2) or (SLC7A7 and SLC3A2)
   Evidence: PMID 11546643, 18195088

852. transport of chloride and methionine (cytosol to extracellular) (MAR09597)
   chloride [extracellular] + methionine [extracellular] + 2 Na+ [extracellular] => chloride [cytosol] + methionine [cytosol] + 2 Na+ [cytosol]
   Genes: SLC6A14

853. Methionine Transport by B0At3 (MAR09895)
   chloride [extracellular] + methionine [extracellular] + Na+ [extracellular] => chloride [cytosol] + methionine [cytosol] + Na+ [cytosol]
   Genes: CLTRN and SLC6A18

854. transport of ornithine (cytosol to mitochondria) (MAR05105)
   H+ [cytosol] + ornithine [mitochondria] => H+ [mitochondria] + ornithine [cytosol]
   Genes: SLC25A15 or SLC25A2
   Evidence: PMID 14598172, 8132483

855. transport of lysine (cytosol to mitochondria) (MAR06321)
   H+ [cytosol] + lysine [mitochondria] => H+ [mitochondria] + lysine [cytosol]
   Genes: SLC25A15 or SLC25A2
   Evidence: PMID 14598172, 8132483

856. transport of lysine (cytosol to extracellular) (MAR08917)
   lysine [extracellular] + Na+ [extracellular] => lysine [cytosol] + Na+ [cytosol]
   Genes: SLC22A5

857. transport of chloride and lysine (cytosol to extracellular) (MAR09596)
   chloride [extracellular] + lysine [extracellular] + 2 Na+ [extracellular] => chloride [cytosol] + lysine [cytosol] + 2 Na+ [cytosol]
   Genes: SLC6A14

858. transport of citrulline and homoserine (cytosol to extracellular) (MAR05985)
   citrulline [extracellular] + homoserine [cytosol] => citrulline [cytosol] + homoserine [extracellular]
   Genes: SLC7A9 and SLC7A6 and SLC3A1
   Evidence: PMID 14770309, 14770310

859. Transport of L-Homoserine, Mitochondrial (MAR11362)
   homoserine [mitochondria] <=> homoserine [cytosol]

860. Diffusion of Putriscine into the Endothelial Cells (MAR08989)
   putrescine [extracellular] <=> putrescine [cytosol]
   Evidence: PMID 9505881, 11564949

861. transport of putrescine (cytosol to mitochondria) (MAR04959)
   putrescine [cytosol] <=> putrescine [mitochondria]
   Evidence: PMID 1526979

862. transport of chloride and histidine (cytosol to extracellular) (MAR09593)
   chloride [extracellular] + histidine [extracellular] + 2 Na+ [extracellular] => chloride [cytosol] + histidine [cytosol] + 2 Na+ [cytosol]
   Genes: SLC6A14

863. Transport of L-Glutamine by Atb0 Transporter (MAR06896)
   chloride [extracellular] + glutamine [extracellular] + 2 Na+ [extracellular] => chloride [cytosol] + glutamine [cytosol] + 2 Na+ [cytosol]
   Genes: SLC6A14
   Evidence: PMID 18195088

864. transport of cysteine (cytosol to extracellular) (MAR06377)
   cysteine [extracellular] + Na+ [extracellular] => cysteine [cytosol] + Na+ [cytosol]
   Genes: SLC6A15 or SLC1A5 or SLC1A4 or SLC38A4 or SLC6A19
   Evidence: PMID 12845534, 10823827, 11452978, 15632147

865. transport of chloride and cysteine (cytosol to extracellular) (MAR09599)
   chloride [extracellular] + cysteine [extracellular] + 2 Na+ [extracellular] => chloride [cytosol] + cysteine [cytosol] + 2 Na+ [cytosol]
   Genes: SLC6A14

866. Cysteine Transport by B0At3 (MAR09876)
   chloride [extracellular] + cysteine [extracellular] + Na+ [extracellular] => chloride [cytosol] + cysteine [cytosol] + Na+ [cytosol]
   Genes: CLTRN and SLC6A18

867. transport of alanine (cytosol to extracellular) (MAR06372)
   alanine [extracellular] + H+ [extracellular] => alanine [cytosol] + H+ [cytosol]
   Genes: SLC36A1 or SLC36A4 or SLC36A3 or SLC36A2
   Evidence: PMID 12748860

868. Transport of Hydroxy-Proline (MAR07753)
   alanine [extracellular] + Na+ [extracellular] + trans-4-hydroxy-L-proline [cytosol] => alanine [cytosol] + Na+ [cytosol] + trans-4-hydroxy-L-proline [extracellular]
   Genes: SLC1A4
   Evidence: PMID 14502423, 17475673

869. transport of trans-4-hydroxy-L-proline (cytosol to extracellular) (MAR06860)
   chloride [extracellular] + 2 Na+ [extracellular] + trans-4-hydroxy-L-proline [extracellular] => chloride [cytosol] + 2 Na+ [cytosol] + trans-4-hydroxy-L-proline [cytosol]
   Genes: CLTRN and SLC6A20
   Evidence: PMID 19657969, 15632147, 18195088, 18400692, 19184091

870. Transport of Trans-4-Hydroxy-L-Proline (MAR09002)
   trans-4-hydroxy-L-proline [extracellular] <=> trans-4-hydroxy-L-proline [mitochondria]

871. transport of alanine and chloride (cytosol to extracellular) (MAR09591)
   alanine [extracellular] + chloride [extracellular] + 2 Na+ [extracellular] => alanine [cytosol] + chloride [cytosol] + 2 Na+ [cytosol]
   Genes: SLC6A14

872. transport of alanine (cytosol to extracellular) (MAR09605)
   alanine [extracellular] + H+ [cytosol] + Na+ [extracellular] => alanine [cytosol] + H+ [extracellular] + Na+ [cytosol]
   Genes: SLC38A5

873. Alanine Transport by B0At3 (MAR09869)
   alanine [extracellular] + chloride [extracellular] + Na+ [extracellular] => alanine [cytosol] + chloride [cytosol] + Na+ [cytosol]
   Genes: CLTRN and SLC6A18

874. transport of chloride (cytosol to extracellular) (MAR06058)
   chloride [extracellular] => chloride [cytosol]
   Genes: SLC26A7 or SLC26A9
   Evidence: PMID 12811560

875. transport of chloride (cytosol to extracellular) (MAR06524)
   chloride [extracellular] + Na+ [extracellular] => chloride [cytosol] + Na+ [cytosol]
   Genes: SLC12A3

876. transport of chloride (cytosol to extracellular) (MAR06525)
   chloride [extracellular] + HCO3- [cytosol] => chloride [cytosol] + HCO3- [extracellular]
   Genes: SLC4A1 or SLC26A4 or SLC26A3 or SLC4A9 or SLC4A3 or SLC4A2

877. transport of glutathionyl-leukotriene C4 (cytosol to extracellular) (MAR01898)
   glutathionyl-leukotriene C4 [cytosol] + HCO3- [cytosol] + noradrenaline [extracellular] <=> glutathionyl-leukotriene C4 [extracellular] + HCO3- [extracellular] + noradrenaline [cytosol]
   Genes: SLCO1A2 or SLCO1B3
   Evidence: PMID 14579113

878. transport of glutathionyl-leukotriene C4 (cytosol to extracellular) (MAR01901)
   glutathionyl-leukotriene C4 [cytosol] + HCO3- [cytosol] + serotonin [extracellular] <=> glutathionyl-leukotriene C4 [extracellular] + HCO3- [extracellular] + serotonin [cytosol]
   Genes: SLCO1A2 or SLCO1B3
   Evidence: PMID 14579113

879. transport of acetylcholine (cytosol to extracellular) (MAR01904)
   acetylcholine [extracellular] + glutathionyl-leukotriene C4 [cytosol] + HCO3- [cytosol] <=> acetylcholine [cytosol] + glutathionyl-leukotriene C4 [extracellular] + HCO3- [extracellular]
   Genes: SLCO1A2 or SLCO1B3
   Evidence: PMID 14579113

880. transport of acetylcholine (cytosol to extracellular) (MAR01905)
   acetylcholine [extracellular] + HCO3- [cytosol] + S-glutathionyl-2-4-dinitrobenzene [cytosol] <=> acetylcholine [cytosol] + HCO3- [extracellular] + S-glutathionyl-2-4-dinitrobenzene [extracellular]
   Genes: SLCO1B3
   Evidence: PMID 14579113

881. transport of acetylcholine (cytosol to extracellular) (MAR01906)
   acetylcholine [extracellular] + HCO3- [cytosol] + S-glutathionyl-ethacrynic acid [cytosol] <=> acetylcholine [cytosol] + HCO3- [extracellular] + S-glutathionyl-ethacrynic acid [extracellular]
   Genes: SLCO1A2 or SLCO1B3
   Evidence: PMID 14579113